alpha-tomatine degradation in an organism or community that the file does not name
Subsystem of filtered-Reactions.tbl (DriesClose/Validation-PaRMMoSaHN), a genome-scale metabolic model of an organism or community that the file does not name. It holds 15 reactions and 7 genes.

1. cellobiose glucohydrolase (rxn00020_c0), EC 3.2.1.21
   H2O + CELB → 2 beta-D-Glucose  (cytosol)
   Genes: MAHDIM_01490 or MAHDIM_02715 or MAHDIM_04840 or MAHDIM_07670 or MAHDIM_07930 or MAHDIM_08090 or MAHDIM_09415

2. cellobiose glucohydrolase (rxn00222_c0), EC 3.2.1.21
   H2O + CELB → 2 D-Glucose  (cytosol)
   Genes: MAHDIM_01490 or MAHDIM_02715 or MAHDIM_04840 or MAHDIM_07670 or MAHDIM_07930 or MAHDIM_08090 or MAHDIM_09415

3. beta-glucosidase (methyl-alpha-D-glucoside) (rxn09978_c0), EC 3.2.1.21
   H2O + alpha-Methyl-D-glucoside ⇌ D-Glucose + Methanol  (cytosol)
   Genes: MAHDIM_01490 or MAHDIM_02715 or MAHDIM_04840 or MAHDIM_07670 or MAHDIM_07930 or MAHDIM_08090 or MAHDIM_09415

4. beta-glucosidase (rxn09979_c0), EC 3.2.1.21
   H2O + beta-Methylglucoside ⇌ D-Glucose + Methanol  (cytosol)
   Genes: MAHDIM_01490 or MAHDIM_02715 or MAHDIM_04840 or MAHDIM_07670 or MAHDIM_07930 or MAHDIM_08090 or MAHDIM_09415

5. beta-D-Glucosyl-2-coumarinate glucohydrolase (rxn03402_c0), EC 3.2.1.21
   H2O + beta-D-Glucosyl-2-coumarinate → D-Glucose + 2-Coumarinate  (cytosol)
   Genes: MAHDIM_01490 or MAHDIM_02715 or MAHDIM_04840 or MAHDIM_07670 or MAHDIM_07930 or MAHDIM_08090 or MAHDIM_09415

6. D-Glucoside glucohydrolase (rxn06403_c0), EC 3.2.1.21
   H2O + D-Glucoside → D-Glucose + ROH  (cytosol)
   Genes: MAHDIM_01490 or MAHDIM_02715 or MAHDIM_04840 or MAHDIM_07670 or MAHDIM_07930 or MAHDIM_08090 or MAHDIM_09415

7. Cyanoglycoside glucohydrolase (rxn06823_c0), EC 3.2.1.21
   H2O + Cyanoglycoside → D-Glucose + Cyanohydrin  (cytosol)
   Genes: MAHDIM_01490 or MAHDIM_02715 or MAHDIM_04840 or MAHDIM_07670 or MAHDIM_07930 or MAHDIM_08090 or MAHDIM_09415

8. cellobiose glucohydrolase (rxn15007_c0), EC 3.2.1.21
   H2O + beta-Cellobiose → 2 beta-D-Glucose  (cytosol)
   Genes: MAHDIM_01490 or MAHDIM_02715 or MAHDIM_04840 or MAHDIM_07670 or MAHDIM_07930 or MAHDIM_08090 or MAHDIM_09415

9. cellobiose glucohydrolase (rxn15033_c0), EC 3.2.1.21
   H2O + alpha-Cellobiose → 2 ALPHA-D-GLUCOSE  (cytosol)
   Genes: MAHDIM_01490 or MAHDIM_02715 or MAHDIM_04840 or MAHDIM_07670 or MAHDIM_07930 or MAHDIM_08090 or MAHDIM_09415

10. Cyanoglycoside glucohydrolase (rxn15501_c0), EC 3.2.1.21
   H2O + Cyanoglycoside → beta-D-Glucose + Cyanohydrin  (cytosol)
   Genes: MAHDIM_01490 or MAHDIM_02715 or MAHDIM_04840 or MAHDIM_07670 or MAHDIM_07930 or MAHDIM_08090 or MAHDIM_09415

11. Cyanoglycoside glucohydrolase (rxn15502_c0), EC 3.2.1.21
   H2O + Cyanoglycoside → Cyanohydrin + ALPHA-D-GLUCOSE  (cytosol)
   Genes: MAHDIM_01490 or MAHDIM_02715 or MAHDIM_04840 or MAHDIM_07670 or MAHDIM_07930 or MAHDIM_08090 or MAHDIM_09415

12. beta-D-Glucosyl-2-coumarinate glucohydrolase (rxn15505_c0), EC 3.2.1.21
   H2O + beta-D-Glucosyl-2-coumarinate → beta-D-Glucose + 2-Coumarinate  (cytosol)
   Genes: MAHDIM_01490 or MAHDIM_02715 or MAHDIM_04840 or MAHDIM_07670 or MAHDIM_07930 or MAHDIM_08090 or MAHDIM_09415

13. beta-D-Glucosyl-2-coumarinate glucohydrolase (rxn15506_c0), EC 3.2.1.21
   H2O + beta-D-Glucosyl-2-coumarinate → 2-Coumarinate + ALPHA-D-GLUCOSE  (cytosol)
   Genes: MAHDIM_01490 or MAHDIM_02715 or MAHDIM_04840 or MAHDIM_07670 or MAHDIM_07930 or MAHDIM_08090 or MAHDIM_09415

14. 1,4-beta-D-Glucan glucohydrolase (rxn15575_c0), EC 3.2.1.21
   H2O + Cellulose → beta-D-Glucose  (cytosol)
   Genes: MAHDIM_01490 or MAHDIM_02715 or MAHDIM_04840 or MAHDIM_07670 or MAHDIM_07930 or MAHDIM_08090 or MAHDIM_09415

15. Extracellular cellulose degradation (rxn90112_c0), EC 3.2.1.21
   499 H2O + Cellulose-e0 → 500 D-Glucose  (extracellular space)
   Genes: MAHDIM_01490 or MAHDIM_02715 or MAHDIM_04840 or MAHDIM_07670 or MAHDIM_07930 or MAHDIM_08090 or MAHDIM_09415